# Ascorbate and aldarate metabolism - Bifidobacterium longum subsp. longum BBMN68
KEGG pathway blb00053
Organism: Bifidobacterium longum subsp. longum BBMN68 (Prokaryotes > Bacteria > Actinomycetota > Bifidobacterium)
The steps and any description are KEGG's general ones. This genome's genes are matched to them by orthology.
Class: Metabolism > Carbohydrate metabolism

[Reactions]
* UDP-glucose => UDP-glucuronate. UDP-glucose + H2O + 2 NAD+ <=> UDP-glucuronate + 2 NADH + 2 H+ (R00286, EC 1.1.1.22). Catalysed by UDPglucose 6-dehydrogenase: BBMN68_1501.
* L-Ribulose 5-phosphate <=> D-Xylulose 5-phosphate (R05850, EC 5.1.3.4). Catalysed by L-ribulose-5-phosphate 4-epimerase: araD (BBMN68_1035).
* D-Glucuronolactone <=> D-Glucarate. D-Glucuronolactone + NAD+ + 2 H2O <=> D-Glucarate + NADH + H+ (R02957, EC 1.2.1.3). Catalysed by aldehyde dehydrogenase (NAD+): putA1 (BBMN68_872).
* 2,5-Dioxopentanoate <=> 2-Oxoglutarate. 2,5-Dioxopentanoate + NADP+ + H2O <=> 2-Oxoglutarate + NADPH + H+ (R00264, EC 1.2.1.3). Catalysed by aldehyde dehydrogenase (NAD+): putA1.
